ThominisUnknown (maureencarey/paradigm): Cell Envelope Biosynthesis
Organism: an organism or community that the file does not name
30 reactions and 7 genes.
The model file names no subsystems; reactions are grouped by the subsystem or pathway that their identifiers have in BiGG, VMH, KEGG or MetaCyc, so a group may be only a fragment of its pathway.

1. 3-oxoacyl-[acyl-carrier-protein] reductase (n-C12:0) (3OAR120), EC 2.3.1.-, 2.3.1.86, 1.1.1.100, 2.3.1.85
   3-Oxododecanoyl-[acyl-carrier protein] + H+ + NADPH => (R)-3-Hydroxydodecanoyl-[acyl-carrier protein] + NADP+  (cytoplasm)
   Genes: THOM_1225-t26_1-p1 or THOM_1982-t26_1-p1

2. 3-oxoacyl-[acyl-carrier-protein] reductase (n-C14:1) (3OAR141), EC 1.1.1.100
   3-oxo-cis-myristol-7-eoyl-[acyl-carrier protein] + H+ + NADPH => (R)-3-hydroxy-cis-myristol-7-eoyl-[acyl-carrier protein] + NADP+  (cytoplasm)
   Genes: THOM_1225-t26_1-p1 or THOM_1982-t26_1-p1

3. 3-oxoacyl-[acyl-carrier-protein] reductase (n-C16:1) (3OAR161), EC 1.1.1.100
   3-oxo-cis-palm-9-eoyl-[acyl-carrier protein] + H+ + NADPH => (R)-3-hydroxy-cis-palm-9-eoyl-[acyl-carrier protein] + NADP+  (cytoplasm)
   Genes: THOM_1225-t26_1-p1 or THOM_1982-t26_1-p1

4. Glucosamine-1-phosphate N-acetyltransferase (G1PACT), EC 2.3.1.157, 2.3.1.4
   Acetyl-CoA + D-Glucosamine 1-phosphate => N-Acetyl-D-glucosamine 1-phosphate + CoA + H+  (cytoplasm)
   Genes: THOM_3149-t26_1-p1

5. UDP-N-acetylglucosamine diphosphorylase (UAGDP), EC 2.7.7.23
   N-Acetyl-D-glucosamine 1-phosphate + H+ + UTP => Diphosphate + UDP-N-acetyl-D-glucosamine  (cytoplasm)
   Genes: THOM_3149-t26_1-p1

6. Mannose-1-phosphate guanylyltransferase (GDP) (MAN1PT2), EC 2.7.7.22
   GDP + H+ + D-Mannose 1-phosphate => GDP-D-mannose + Phosphate  (cytoplasm)
   Genes: THOM_3149-t26_1-p1

7. 3-oxoacyl-[acyl-carrier-protein] reductase (n-C14:0) (3OAR140), EC 2.3.1.-, 2.3.1.86, 1.1.1.100, 2.3.1.85
   3-Oxotetradecanoyl-[acyl-carrier protein] + H+ + NADPH => (R)-3-Hydroxytetradecanoyl-[acyl-carrier protein] + NADP+  (cytoplasm)
   Genes: THOM_1225-t26_1-p1 or THOM_1982-t26_1-p1

8. 3-oxoacyl-[acyl-carrier-protein] reductase (n-C8:0) (3OAR80), EC 2.3.1.-, 2.3.1.86, 1.1.1.100, 2.3.1.85
   3-Oxooctanoyl-[acyl-carrier protein] + H+ + NADPH => (R)-3-Hydroxyoctanoyl-[acyl-carrier protein] + NADP+  (cytoplasm)
   Genes: THOM_1225-t26_1-p1 or THOM_1982-t26_1-p1

9. UTP-glucose-1-phosphate uridylyltransferase (irreversible) (GALUi), EC 2.7.7.9, 2.7.7.64
   D-Glucose 1-phosphate + H+ + UTP => Diphosphate + UDPglucose  (cytoplasm)
   Genes: THOM_1437-t26_1-p1 or THOM_3149-t26_1-p1

10. Alpha-D-glucose cytidylyltransferase (G1PCTYT), EC 2.7.7.33
   CTP + D-Glucose 1-phosphate + H+ => CDP-glucose + Diphosphate  (cytoplasm)
   Genes: THOM_3149-t26_1-p1

11. 3-oxoacyl-[acyl-carrier-protein] reductase (n-C12:1) (3OAR121), EC 1.1.1.100
   3-oxo-cis-dodec-5-enoyl-[acyl-carrier protein] + H+ + NADPH => (R)-3-hydroxy-cis-dodec-5-enoyl-[acyl-carrier protein] + NADP+  (cytoplasm)
   Genes: THOM_1225-t26_1-p1 or THOM_1982-t26_1-p1

12. 3-oxoacyl-[acyl-carrier-protein] reductase (n-C16:0) (3OAR160), EC 2.3.1.-, 2.3.1.86, 1.1.1.100, 2.3.1.85
   3-Oxohexadecanoyl-[acyl-carrier protein] + H+ + NADPH => R-3-hydroxypalmitoyl-[acyl-carrier protein] + NADP+  (cytoplasm)
   Genes: THOM_1225-t26_1-p1 or THOM_1982-t26_1-p1

13. 3-oxoacyl-[acyl-carrier-protein] reductase (n-C18:0) (3OAR180), EC 1.1.1.100
   3-Oxooctadecanoyl-[acyl-carrier protein] + H+ + NADPH => (R)-3-Hydroxyoctadecanoyl-[acyl-carrier protein] + NADP+  (cytoplasm)
   Genes: THOM_1225-t26_1-p1 or THOM_1982-t26_1-p1

14. Glucose-1-phosphate thymidylyltransferase (G1PTT), EC 2.7.7.24
   DTTP + D-Glucose 1-phosphate + H+ => DTDPglucose + Diphosphate  (cytoplasm)
   Genes: THOM_3149-t26_1-p1

15. Phosphoglucosamine mutase (PGAMT), EC 5.4.2.10
   D-Glucosamine 1-phosphate => D-Glucosamine 6-phosphate  (cytoplasm)
   Genes: THOM_1321-t26_1-p1

16. 3-oxoacyl-[acyl-carrier-protein] reductase (n-C10:0) (3OAR100), EC 2.3.1.-, 2.3.1.86, 1.1.1.100, 2.3.1.85
   3-Oxodecanoyl-[acyl-carrier protein] + H+ + NADPH => (R)-3-Hydroxydecanoyl-[acyl-carrier protein] + NADP+  (cytoplasm)
   Genes: THOM_1225-t26_1-p1 or THOM_1982-t26_1-p1

17. 3-oxoacyl-[acyl-carrier-protein] reductase (n-C18:1) (3OAR181), EC 1.1.1.100
   3-oxo-cis-vacc-11-enoyl-[acyl-carrier protein] + H+ + NADPH => (R)-3-hydroxy-cis-vacc-11-enoyl-[acyl-carrier protein] + NADP+  (cytoplasm)
   Genes: THOM_1225-t26_1-p1 or THOM_1982-t26_1-p1

18. 3-oxoacyl-[acyl-carrier-protein] reductase (n-C4:0) (3OAR40), EC 1.1.1.100
   Acetoacetyl-ACP + H+ + NADPH => (3R)-3-Hydroxyacyl-[acyl-carrier protein] + NADP+  (cytoplasm)
   Genes: THOM_1225-t26_1-p1 or THOM_1982-t26_1-p1

19. 3-oxoacyl-[acyl-carrier-protein] reductase (n-C6:0) (3OAR60), EC 2.3.1.-, 2.3.1.86, 1.1.1.100, 2.3.1.85
   3-Oxohexanoyl-[acyl-carrier protein] + H+ + NADPH => (R)-3-Hydroxyhexanoyl-[acyl-carrier protein] + NADP+  (cytoplasm)
   Genes: THOM_1225-t26_1-p1 or THOM_1982-t26_1-p1

20. Glutamine-fructose-6-phosphate transaminase (GF6PTA), EC 2.6.1.16
   D-Fructose 6-phosphate + L-Glutamine => D-Glucosamine 6-phosphate + L-Glutamate  (cytoplasm)
   Genes: THOM_0122-t26_1-p1

21. Fatty-acid-CoA ligase (decanoate transport via vectoral Co-A coupling) (FACOAL100t2ppc)
   ATP [cytoplasm] + CoA [cytoplasm] + Decanoate (n-C10:0) [extracellular] + H+ [extracellular] => AMP [cytoplasm] + Decanoyl-CoA (n-C10:0CoA) [cytoplasm] + H+ [cytoplasm] + Diphosphate [cytoplasm]
   Genes: THOM_2271-t26_1-p1

22. Fatty-acid-CoA ligase (hexadecenoate transport via vectoral Co-A coupling) (FACOAL161t2ppc)
   ATP [cytoplasm] + CoA [cytoplasm] + H+ [extracellular] + Hexadecenoate (n-C16:1) [extracellular] => AMP [cytoplasm] + H+ [cytoplasm] + Hexadecenoyl-CoA (n-C16:1CoA) [cytoplasm] + Diphosphate [cytoplasm]
   Genes: THOM_2271-t26_1-p1

23. Fatty-acid-CoA ligase (octadecanoate transport via vectoral Co-A coupling) (FACOAL180t2ppc)
   ATP [cytoplasm] + CoA [cytoplasm] + H+ [extracellular] + Octadecanoate (n-C18:0) [extracellular] => AMP [cytoplasm] + H+ [cytoplasm] + Diphosphate [cytoplasm] + Stearoyl-CoA (n-C18:0CoA) [cytoplasm]
   Genes: THOM_2271-t26_1-p1

24. Fatty-acid-CoA ligase (dodecanoate transport via vectoral Co-A coupling) (FACOAL120t2ppc)
   ATP [cytoplasm] + CoA [cytoplasm] + Dodecanoate (n-C12:0) [extracellular] + H+ [extracellular] => AMP [cytoplasm] + Dodecanoyl-CoA (n-C12:0CoA) [cytoplasm] + H+ [cytoplasm] + Diphosphate [cytoplasm]
   Genes: THOM_2271-t26_1-p1

25. Fatty-acid-CoA ligase (octanoate transport via vectoral Co-A coupling) (FACOAL80t2ppc)
   ATP [cytoplasm] + CoA [cytoplasm] + H+ [extracellular] + Octanoate (n-C8:0) [extracellular] => AMP [cytoplasm] + H+ [cytoplasm] + Octanoyl-CoA (n-C8:0CoA) [cytoplasm] + Diphosphate [cytoplasm]
   Genes: THOM_2271-t26_1-p1

26. Fatty-acid-CoA ligase (tetradecanoate transport via vectoral Co-A coupling) (FACOAL140t2ppc)
   ATP [cytoplasm] + CoA [cytoplasm] + H+ [extracellular] + Tetradecanoate (n-C14:0) [extracellular] => AMP [cytoplasm] + H+ [cytoplasm] + Diphosphate [cytoplasm] + Tetradecanoyl-CoA (n-C14:0CoA) [cytoplasm]
   Genes: THOM_2271-t26_1-p1

27. Fatty-acid-CoA ligase (tetradecenoate transport via vectoral Co-A coupling) (FACOAL141t2ppc)
   ATP [cytoplasm] + CoA [cytoplasm] + H+ [extracellular] + Tetradecenoate (n-C14:1) [extracellular] => AMP [cytoplasm] + H+ [cytoplasm] + Diphosphate [cytoplasm] + Tetradecenoyl-CoA (n-C14:1CoA) [cytoplasm]
   Genes: THOM_2271-t26_1-p1

28. Fatty-acid-CoA ligase (hexadecanoate transport via vectoral Co-A coupling) (FACOAL160t2ppc)
   ATP [cytoplasm] + CoA [cytoplasm] + H+ [extracellular] + Hexadecanoate (n-C16:0) [extracellular] => AMP [cytoplasm] + H+ [cytoplasm] + Palmitoyl-CoA (n-C16:0CoA) [cytoplasm] + Diphosphate [cytoplasm]
   Genes: THOM_2271-t26_1-p1

29. Fatty-acid-CoA ligase (octadecenoate transport via vectoral Co-A coupling) (FACOAL181t2ppc)
   ATP [cytoplasm] + CoA [cytoplasm] + H+ [extracellular] + Octadecenoate (n-C18:1) [extracellular] => AMP [cytoplasm] + H+ [cytoplasm] + Octadecenoyl-CoA (n-C18:1CoA) [cytoplasm] + Diphosphate [cytoplasm]
   Genes: THOM_2271-t26_1-p1

30. Fatty-acid-CoA ligase (hexanoate transport via vectoral Co-A coupling) (FACOAL60t2ppc)
   ATP [cytoplasm] + CoA [cytoplasm] + H+ [extracellular] + Hexanoate (n-C6:0) [extracellular] => AMP [cytoplasm] + H+ [cytoplasm] + Hexanoyl-CoA (n-C6:0CoA) [cytoplasm] + Diphosphate [cytoplasm]
   Genes: THOM_2271-t26_1-p1

Genes: THOM_1225-t26_1-p1, THOM_1982-t26_1-p1, THOM_3149-t26_1-p1, THOM_1437-t26_1-p1, THOM_1321-t26_1-p1, THOM_0122-t26_1-p1, THOM_2271-t26_1-p1